A KEGG organism pathway
Organism: Rhizobium sp. BT03 (Prokaryotes > Bacteria > Alphaproteobacteria > Rhizobium)
Derived from the reference map by orthology, which does not show that the pathway is active here.
Only part of this genome's gene assignments is listed here.

[Reactions]
- L-Tyrosine => L-Tyrosyl-tRNA(Tyr). ATP + L-Tyrosine + tRNA(Tyr) <=> AMP + Diphosphate + L-Tyrosyl-tRNA(Tyr) (R02918, EC 6.1.1.1). Catalysed by tyrosyl-tRNA synthetase: tyrS (QMO80_000288).
- L-Alanine => L-Alanyl-tRNA. ATP + L-Alanine + tRNA(Ala) <=> AMP + Diphosphate + L-Alanyl-tRNA (R03038, EC 6.1.1.7). Catalysed by alanyl-tRNA synthetase: alaS (QMO80_000231).
- L-Arginine => L-Arginyl-tRNA(Arg). ATP + L-Arginine + tRNA(Arg) <=> AMP + Diphosphate + L-Arginyl-tRNA(Arg) (R03646, EC 6.1.1.19). Catalysed by arginyl-tRNA synthetase: argS (QMO80_000741).
- L-Asparaginyl-tRNA(Asn) => L-Aspartyl-tRNA(Asn). L-Asparaginyl-tRNA(Asn) + L-Glutamate + Orthophosphate + ADP <=> L-Aspartyl-tRNA(Asn) + L-Glutamine + ATP + H2O (R04212, EC 6.3.5.6). Catalysed by aspartyl-tRNA(Asn)/glutamyl-tRNA(Gln) amidotransferase subunit A: QMO80_005468; aspartyl-tRNA(Asn)/glutamyl-tRNA(Gln) amidotransferase subunit B: gatB (QMO80_000687); aspartyl-tRNA(Asn)/glutamyl-tRNA(Gln) amidotransferase subunit C: gatC (QMO80_000693).
- L-Cysteine => L-Cysteinyl-tRNA(Cys). ATP + L-Cysteine + tRNA(Cys) <=> AMP + Diphosphate + L-Cysteinyl-tRNA(Cys) (R03650, EC 6.1.1.16). Catalysed by cysteinyl-tRNA synthetase: cysS (QMO80_001152).
- Glutaminyl-tRNA => L-Glutamyl-tRNA(Gln). Glutaminyl-tRNA + L-Glutamate + Orthophosphate + ADP <=> L-Glutamyl-tRNA(Gln) + L-Glutamine + ATP + H2O (R03905, EC 6.3.5.7). Catalysed by aspartyl-tRNA(Asn)/glutamyl-tRNA(Gln) amidotransferase subunit A: QMO80_005468; aspartyl-tRNA(Asn)/glutamyl-tRNA(Gln) amidotransferase subunit B: gatB; aspartyl-tRNA(Asn)/glutamyl-tRNA(Gln) amidotransferase subunit C: gatC.
- Glycine => Glycyl-tRNA(Gly). ATP + Glycine + tRNA(Gly) <=> AMP + Diphosphate + Glycyl-tRNA(Gly) (R03654, EC 6.1.1.14). Catalysed by glycyl-tRNA synthetase beta chain: glyS (QMO80_001683); glycyl-tRNA synthetase: QMO80_000209.
- L-Histidine => L-Histidyl-tRNA(His). ATP + L-Histidine + tRNA(His) <=> AMP + Diphosphate + L-Histidyl-tRNA(His) (R03655, EC 6.1.1.21). Catalysed by histidyl-tRNA synthetase: hisS (QMO80_001756).
- L-Isoleucine => L-Isoleucyl-tRNA(Ile). ATP + L-Isoleucine + tRNA(Ile) <=> AMP + Diphosphate + L-Isoleucyl-tRNA(Ile) (R03656, EC 6.1.1.5). Catalysed by isoleucyl-tRNA synthetase: ileS (QMO80_001744).
- L-Leucine => L-Leucyl-tRNA. ATP + L-Leucine + tRNA(Leu) <=> AMP + Diphosphate + L-Leucyl-tRNA (R03657, EC 6.1.1.4). Catalysed by leucyl-tRNA synthetase: leuS (QMO80_002651).
- L-Lysine => L-Lysyl-tRNA. ATP + L-Lysine + tRNA(Lys) <=> AMP + Diphosphate + L-Lysyl-tRNA (R03658, EC 6.1.1.6). Catalysed by lysyl-tRNA synthetase, class II: lysS (QMO80_003205).
- L-Methionyl-tRNA + 10-Formyltetrahydrofolate <=> Tetrahydrofolate + N-Formylmethionyl-tRNA (R03940, EC 2.1.2.9). Catalysed by methionyl-tRNA formyltransferase: fmt (QMO80_002161).
- L-Phenylalanine => L-Phenylalanyl-tRNA(Phe). ATP + L-Phenylalanine + tRNA(Phe) <=> AMP + Diphosphate + L-Phenylalanyl-tRNA(Phe) (R03660, EC 6.1.1.20). Catalysed by phenylalanyl-tRNA synthetase alpha chain: pheS (QMO80_002320); phenylalanyl-tRNA synthetase beta chain: pheT (QMO80_002319).
- L-Serine => L-Seryl-tRNA(Ser). ATP + L-Serine + tRNA(Ser) <=> AMP + Diphosphate + L-Seryl-tRNA(Ser) (R03662, EC 6.1.1.11). Catalysed by seryl-tRNA synthetase: serS (QMO80_000733).
- L-Threonine => L-Threonyl-tRNA(Thr). ATP + L-Threonine + tRNA(Thr) <=> AMP + Diphosphate + L-Threonyl-tRNA(Thr) (R03663, EC 6.1.1.3). Catalysed by threonyl-tRNA synthetase: thrS (QMO80_000371).
- L-Tryptophan => L-Tryptophanyl-tRNA(Trp). ATP + L-Tryptophan + tRNA(Trp) <=> AMP + Diphosphate + L-Tryptophanyl-tRNA(Trp) (R03664, EC 6.1.1.2). Catalysed by tryptophanyl-tRNA synthetase: trpS (QMO80_002192).
- L-Aspartate => L-Aspartyl-tRNA(Asp). tRNA(Asp) + L-Aspartate + ATP <=> L-Aspartyl-tRNA(Asp) + Diphosphate + AMP (R05577, EC 6.1.1.12). Catalysed by aspartyl-tRNA synthetase: aspS (QMO80_001085).
- L-Glutamate => L-Glutamyl-tRNA(Glu). tRNA(Glu) + L-Glutamate + ATP <=> L-Glutamyl-tRNA(Glu) + Diphosphate + AMP (R05578, EC 6.1.1.17). Catalysed by glutamyl-tRNA synthetase: gltX (QMO80_003206).
- L-Serine => L-Seryl-tRNA(Sec). ATP + L-Serine + tRNA(Sec) <=> AMP + Diphosphate + L-Seryl-tRNA(Sec) (R08218, EC 6.1.1.11). Catalysed by seryl-tRNA synthetase: serS.

The pathway described above: Aminoacyl-tRNA biosynthesis - Rhizobium sp. BT03
KEGG pathway rhiz00970
Class: Genetic Information Processing > Translation
